One subsystem of iMF721_SMBL3FBC2 (mdziurzynski/tac125-metabolic-model), a genome-scale metabolic model of an organism or community that the file does not name: 9 reactions and 12 genes.
The model file names no subsystems; reactions are grouped by the subsystem or pathway that their identifiers have in BiGG, VMH, KEGG or MetaCyc, so a group may be only a fragment of its pathway.

1. Oxaloacetate carboxy-lyase, EC 4.1.1.3
   Oxaloacetate + H+ -> CO2 + Pyruvate  (cytosol)
   Genes: PSHA_RS02640 and PSHA_RS02635 and PSHA_RS02630

2. (S)-Malate:NADP+ oxidoreductase(oxaloacetate-decarboxylating), EC 1.1.1.39
   NAD + L-Malate <-> NADH + CO2 + Pyruvate  (cytosol)
   Genes: PSHA_RS07685

3. ATP:pyruvate,water phosphotransferase, EC 2.7.9.2
   H2O + ATP + Pyruvate -> Phosphate + AMP + Phosphoenolpyruvate + H+  (cytosol)
   Genes: PSHA_RS17520

4. Orthophosphate:oxaloacetate carboxyl-lyase (phosphorylating), EC 4.1.1.31
   Phosphate + Oxaloacetate + 2 H+ <-> H2O + CO2 + Phosphoenolpyruvate  (cytosol)
   Genes: PSHA_RS16355

5. L-Malate glyoxylate-lyase (CoA-acetylating), EC 4.1.3.2
   CoA + H+ + L-Malate <-> H2O + Acetyl-CoA + Glyoxalate  (cytosol)
   Genes: PSHA_RS15155

6. (S)-Malate:NADP+ oxidoreductase(oxaloacetate-decarboxylating), EC 1.1.1.39
   NADP + L-Malate -> NADPH + CO2 + Pyruvate  (cytosol)
   Genes: PSHA_RS13410

7. Pyruvaldehyde:NAD+ oxidoreductase, EC 1.2.1.22, 1.2.1.23, 1.2.1.3
   H2O + NAD + 2-Oxopropanal -> NADH + Pyruvate + 2 H+  (cytosol)
   Genes: GapFill

8. (R)-S-Lactoylglutathione methylglyoxal-lyase (isomerizing), EC 4.4.1.5
   GSH + 2-Oxopropanal <-> (R)-S-Lactoylglutathione  (cytosol)
   Genes: PSHA_RS05435 or PSHA_RS07850

9. S-(2-Hydroxyacyl)glutathione hydrolase, EC 3.1.2.6
   H2O + (R)-S-Lactoylglutathione -> GSH + H+ + D-Lactate  (cytosol)
   Genes: PSHA_RS09730

Genes: PSHA_RS02640, PSHA_RS02635, PSHA_RS02630, PSHA_RS05435, PSHA_RS07850, PSHA_RS15155, PSHA_RS07685, PSHA_RS09730, PSHA_RS13410, PSHA_RS16355, PSHA_RS17520, GapFill

Subsystem: Pyruvate metabolism